Pyruvate metabolism in Lachnospira eligens
Subsystem of 39485.0 (lanl/friendlyNets), a genome-scale metabolic model of Lachnospira eligens. It holds 5 reactions and 6 genes.
The model file names no subsystems; reactions are grouped by the subsystem or pathway that their identifiers have in BiGG, VMH, KEGG or MetaCyc, so a group may be only a fragment of its pathway.

- Oxaloacetate + H+ => CO2 + Pyruvate in the cytosol. oxaloacetate carboxy-lyase (pyruvate-forming) (EC 1.1.1.38, 1.1.1.40, 4.1.1.112), encoded by UEA97120.1 or UEA97121.1.
- D-Lactate + NAD <=> NADH + Pyruvate + H+ in the cytosol. (R)-Lactate:NAD+ oxidoreductase (EC 1.1.1.28), encoded by UEA97776.1.
- ATP + Phosphate + Pyruvate => PPi + AMP + Phosphoenolpyruvate + 2 H+ in the cytosol. ATP:pyruvate,phosphate phosphotransferase (EC 2.7.9.1), encoded by UEA96804.1.
- NADP + L-Malate => NADPH + CO2 + Pyruvate in the cytosol. (S)-Malate:NADP+ oxidoreductase(oxaloacetate-decarboxylating) (EC 1.1.1.40), encoded by UEA98493.1.
- Acetyl-CoA + Formate => CoA + Pyruvate in the cytosol. Acetyl-CoA:formate C-acetyltransferase (EC 2.3.1.54), encoded by UEA96687.1.

Genes: UEA97120.1, UEA97121.1, UEA97776.1, UEA96804.1, UEA98493.1, UEA96687.1